One subsystem of Pseudomonas putida KT2440 (brsynth/rptools), a genome-scale metabolic model of Pseudomonas putida KT2440: 4 reactions and 5 genes.

1. R16FBD0E6, EC 2.6.1.42, 2.6.1.6
   L-valine + 2-oxoglutarate ⇌ 3-methyl-2-oxobutanoate + L-glutamate  (cytoplasm)
   Genes: Q88H54_PSEPK

2. R5B09D07F, EC 4.2.1.9
   (2R)-2,3-dihydroxy-3-methylbutanoate → H2O + 3-methyl-2-oxobutanoate  (cytoplasm)
   Genes: ILVD_PSEPK

3. R6F8DFDA3, EC 2.2.1.6
   H(+) + 2 pyruvate → (2S)-2-acetolactate + CO2  (cytoplasm)
   Genes: Q88DY8_PSEPK and Q88DY9_PSEPK

4. RE8ED7388, EC 1.1.1.383, 1.1.1.86
   (2R)-2,3-dihydroxy-3-methylbutanoate + NADP(+) ⇌ H(+) + (2S)-2-acetolactate + NADPH  (cytoplasm)
   Genes: ILVC_PSEPK

Subsystem: metacyc:L-valine biosynthesis